Transport, Peroxisomal in Homo sapiens
Subsystem of mcadre_results (LewisLabUCSD/iCHO3K), a genome-scale metabolic model of Homo sapiens. It holds 49 reactions.

- Acetoacetate [cytosol] ⇌ Acetoacetate [peroxisome]. acetoacetate intracellular transport unknown mechanism, no gene assigned.
- Acetaldehyde [peroxisome] ⇌ Acetaldehyde [cytosol]. acetaldehyde peroxisomal diffusion, no gene assigned.
- ADP [cytosol] ⇌ ADP [peroxisome]. ADP transporter, peroxisomal, no gene assigned.
- adrenyl coenzyme A [cytosol] ⇌ adrenyl coenzyme A [peroxisome]. fatty acid intracellular transport, no gene assigned.
- AMP [cytosol] ⇌ AMP [peroxisome]. AMP transporter, peroxisome, no gene assigned.
- C20:4-CoA [cytosol] ⇌ C20:4-CoA [peroxisome]. fatty acid intracellular transport, no gene assigned.
- ATP [cytosol] ⇌ ATP [peroxisome]. ATP transporter, peroxisomal, no gene assigned.
- cervonyl coenzyme A [cytosol] ⇌ cervonyl coenzyme A [peroxisome]. fatty acid intracellular transport, no gene assigned.
- CO2 [cytosol] ⇌ CO2 [peroxisome]. CO2 peroxisomal transport, no gene assigned.
- Coenzyme A [cytosol] ⇌ Coenzyme A [peroxisome]. coenzyme A transport, peroxisomal, no gene assigned.
- L-Carnitine [cytosol] + propionyl-carnitine [peroxisome] → L-Carnitine [peroxisome] + propionyl-carnitine [cytosol]. carnitine-propcarnitine carrier, peroxisomal, no gene assigned.
- O-Acetylcarnitine [peroxisome] + L-Carnitine [cytosol] → O-Acetylcarnitine [cytosol] + L-Carnitine [peroxisome]. carnitine-acetylcarnitine carrier, peroxisomal, no gene assigned.
- docosa-4,7,10,13,16-pentaenoyl coenzyme A [cytosol] ⇌ docosa-4,7,10,13,16-pentaenoyl coenzyme A [peroxisome]. fatty acid intracellular transport, no gene assigned.
- Chenodeoxyglycocholate [peroxisome] ⇌ Chenodeoxyglycocholate [cytosol]. bile acid intracellular transport, no gene assigned.
- 3alpha,7alpha-Dihydroxy-5beta-cholestanate [mitochondrion] ⇌ 3alpha,7alpha-Dihydroxy-5beta-cholestanate [peroxisome]. lipid, flip-flop intracellular transport, no gene assigned.
- Ethanol [cytosol] ⇌ Ethanol [peroxisome]. ethanol reversible peroxisomal transport, no gene assigned.
- Flavin adenine dinucleotide reduced [cytosol] ⇌ Flavin adenine dinucleotide reduced [peroxisome]. FADH2 transporter, peroxisomal, no gene assigned.
- Flavin adenine dinucleotide oxidized [cytosol] ⇌ Flavin adenine dinucleotide oxidized [peroxisome]. FAD transporter, peroxisomal, no gene assigned.
- Farnesyl diphosphate [peroxisome] ⇌ Farnesyl diphosphate [endoplasmic reticulum]. lipid, flip-flop intracellular transport, no gene assigned.
- glycocholate [peroxisome] ⇌ glycocholate [cytosol]. bile acid intracellular transport, no gene assigned.
- glycochenodeoxycholate [peroxisome] ⇌ glycochenodeoxycholate [cytosol]. bile acid intracellular transport, no gene assigned.
- Glyoxylate [cytosol] ⇌ Glyoxylate [peroxisome]. glyoxylate transport, peroxisomal, no gene assigned.
- Glycolate [cytosol] → Glycolate [peroxisome]. glycolate transport into peroxisome, no gene assigned.
- Glycine [cytosol] ⇌ Glycine [peroxisome]. glycine passive transport to peroxisome, no gene assigned.
- trans-Hexadec-2-enoyl-CoA [cytosol] ⇌ trans-Hexadec-2-enoyl-CoA [peroxisome]. hdd2coa intracellular transport, no gene assigned.
- Hexacosanoyl-CoA (n-C26:0CoA) [cytosol] ⇌ Hexacosanoyl-CoA (n-C26:0CoA) [peroxisome]. fatty acid intracellular transport, no gene assigned.
- Hydroxymethylglutaryl-CoA [cytosol] ⇌ Hydroxymethylglutaryl-CoA [peroxisome]. Hydroxymethylglutaryl-CoA reversible peroxisomal transport, no gene assigned.
- lignocericyl coenzyme A [cytosol] ⇌ lignocericyl coenzyme A [peroxisome]. fatty acid intracellular transport, no gene assigned.
- Nicotinamide adenine dinucleotide phosphate - reduced [cytosol] → Nicotinamide adenine dinucleotide phosphate - reduced [peroxisome]. NADPH transporter, peroxisome, no gene assigned.
- Nicotinamide adenine dinucleotide phosphate [peroxisome] → Nicotinamide adenine dinucleotide phosphate [cytosol]. NADP transporter, peroxisome, no gene assigned.
- Sodium [cytosol] ⇌ Sodium [peroxisome]. sodium transport via diffusion (perioxisome), no gene assigned.
- Ammonium [cytosol] ⇌ Ammonium [peroxisome]. ammonia peroxisomal transport, no gene assigned.
- nervonyl coenzyme A [cytosol] ⇌ nervonyl coenzyme A [peroxisome]. fatty acid intracellular transport, no gene assigned.
- Superoxide anion [cytosol] ⇌ Superoxide anion [peroxisome]. superoxide anion transport via diffusion (peroxisome), no gene assigned.
- Octanoyl-CoA (n-C8:0CoA) [cytosol] ⇌ Octanoyl-CoA (n-C8:0CoA) [peroxisome]. fatty acid intracellular transport, no gene assigned.
- Octadecenoyl-CoA (n-C18:1CoA) [cytosol] ⇌ Octadecenoyl-CoA (n-C18:1CoA) [peroxisome]. fatty acid intracellular transport, no gene assigned.
- Phosphate [cytosol] ⇌ Phosphate [peroxisome]. Phosphate transporter, peroxisome, no gene assigned.
- Diphosphate [cytosol] ⇌ Diphosphate [peroxisome]. Diphosphate transporter, peroxisome, no gene assigned.
- pristanoyl coa [peroxisome] ⇌ pristanoyl coa [cytosol]. pristcoa peroxisomal transport, no gene assigned.
- pristanic acid [peroxisome] ⇌ pristanic acid [cytosol]. prist peroxisomal transport, no gene assigned.
- taurocholic acid [peroxisome] ⇌ taurocholic acid [cytosol]. bile acid intracellular transport, no gene assigned.
- taurochenodeoxycholate [peroxisome] ⇌ taurochenodeoxycholate [cytosol]. bile acid intracellular transport, no gene assigned.
- tetracosahexaenoyl coenzyme A [cytosol] ⇌ tetracosahexaenoyl coenzyme A [peroxisome]. fatty acid intracellular transport, no gene assigned.
- tetracosapentaenoyl coenzyme A, n-3 [cytosol] ⇌ tetracosapentaenoyl coenzyme A, n-3 [peroxisome]. fatty acid intracellular transport, no gene assigned.
- tetracosapentaenoyl coenzyme A, n-6 [cytosol] ⇌ tetracosapentaenoyl coenzyme A, n-6 [peroxisome]. fatty acid intracellular transport, no gene assigned.
- tetracosatetraenoyl coenzyme A [cytosol] ⇌ tetracosatetraenoyl coenzyme A [peroxisome]. fatty acid intracellular transport, no gene assigned.
- 3alpha,7alpha,12alpha-Trihydroxy-5beta-cholestanoate [mitochondrion] ⇌ 3alpha,7alpha,12alpha-Trihydroxy-5beta-cholestanoate [peroxisome]. lipid, flip-flop intracellular transport, no gene assigned.
- Urate [peroxisome] → Urate [cytosol]. urate export from peroxisome, no gene assigned.
- Xanthine [cytosol] → Xanthine [peroxisome]. xanthine diffusion in peroxisome, no gene assigned.